Glycerophospholipid metabolism in Lactiplantibacillus plantarum
Subsystem of Lactobacillus plantarum strain SRCM101060 (Tjmoutinho/Lactobacillus), a genome-scale metabolic model of Lactiplantibacillus plantarum. It holds 10 reactions and 10 genes.
The model file names no subsystems; reactions are grouped by the subsystem or pathway that their identifiers have in BiGG, VMH, KEGG or MetaCyc, so a group may be only a fragment of its pathway.

reaction | equation | compartment | EC | gene rule | PMID
rxn00758_c: sn-Glycero-3-phosphocholine glycerophosphohydrolase | H2O + Glycerophosphocholine -> H+ + Glycerol-3-phosphate + Choline | cytosol | 3.1.4.2, 3.1.4.46 | 1590_._268_._peg_._2277 or 1590_._268_._peg_._2615 or 1590_._268_._peg_._2840 | -
rxn00614_c: sn-Glycerol-3-phosphate:oxygen 2-oxidoreductase | O2 + Glycerol-3-phosphate -> H2O2 + Glycerone-phosphate | cytosol | 1.1.3.21 | 1590_._268_._peg_._3062 | -
rxn00612_c: sn-Glycerol-3-phosphate:NADP+ 2-oxidoreductase | NADP + Glycerol-3-phosphate <-> NADPH + H+ + Glycerone-phosphate | cytosol | 1.1.1.94 | 1590_._268_._peg_._1349 or 1590_._268_._peg_._1349 | -
rxn00611_c: sn-Glycerol-3-phosphate:NAD+ 2-oxidoreductase | NAD + Glycerol-3-phosphate <-> NADH + H+ + Glycerone-phosphate | cytosol | 1.1.1.8, 1.1.1.94 | 1590_._268_._peg_._1349 or 1590_._268_._peg_._1349 | -
rxn05919_c: Acyl-CoA:glycerone-phosphate O-acyltransferase | Glycerone-phosphate + Acyl-CoA <-> CoA + Acylglycerone phosphate | cytosol | 2.3.1.42 | 1590_._268_._peg_._1900 | -
rxn01073_c: sn-Glycero-3-phosphoethanolamine glycerophosphohydrolase | H2O + Glycerophosphoethanolamine <-> H+ + Glycerol-3-phosphate + Aminoethanol | cytosol | 3.1.4.2, 3.1.4.46 | 1590_._268_._peg_._2277 or 1590_._268_._peg_._2615 or 1590_._268_._peg_._2840 | -
rxn00621_c: CTP:sn-glycerol-3-phosphate cytidylyltransferase | CTP + Glycerol-3-phosphate <-> PPi + CDPglycerol | cytosol | 2.7.7.39 | 1590_._268_._peg_._1003 | -
rxn00539_c: ethanolamine ammonia-lyase (acetaldehyde-forming) | Aminoethanol <-> NH3 + Acetaldehyde | cytosol | 4.3.1.7 | 1590_._268_._peg_._360 | -
rxn00751_c: ATP:choline phosphotransferase | ATP + Choline <-> ADP + H+ + Phosphocholine | cytosol | 2.7.1.32 | 1590_._268_._peg_._2401 | -
rxn01479_c: CTP:ethanolamine-phosphate cytidylyltransferase | CTP + Phosphoethanolamine <-> PPi + CDPethanolamine | cytosol | 2.7.7.14 | 1590_._268_._peg_._2799 | -

Genes: 1590_._268_._peg_._360, 1590_._268_._peg_._3062, 1590_._268_._peg_._1349, 1590_._268_._peg_._2277, 1590_._268_._peg_._2615, 1590_._268_._peg_._2840, 1590_._268_._peg_._2799, 1590_._268_._peg_._2401, 1590_._268_._peg_._1900, 1590_._268_._peg_._1003